Phenylpropanoid biosynthesis in Salmonella enterica subsp salamae str 3588 07
Subsystem of AGORA2 Salmonella enterica subsp salamae str 3588 07, a genome-scale metabolic model of Salmonella enterica subsp salamae str 3588 07, version 2.01. It holds 4 reactions and 2 genes.

1. Coniferyl aldehyde:NADP oxidoreductase
   Coniferaldehyde + H2O + NADP+ ⇌ Ferulate + 2 H+ + NADPH  (cytosol)
   Genes: WP_000173208.1 or SASAL_RS22115

2. Coniferyl aldehyde:NAD oxidoreductase
   Coniferaldehyde + H2O + NAD+ ⇌ Ferulate + 2 H+ + NADH  (cytosol)
   Genes: WP_000173208.1 or SASAL_RS22115

3. sinapoyl aldehyde:NADP oxidoreductase
   H2O + NADP+ + Sinapaldehyde ⇌ 2 H+ + NADPH + Sinapate  (cytosol)
   Genes: WP_000173208.1 or SASAL_RS22115

4. sinapoyl aldehyde:NAD oxidoreductase
   H2O + NAD+ + Sinapaldehyde ⇌ 2 H+ + NADH + Sinapate  (cytosol)
   Genes: SASAL_RS22115 or WP_000173208.1

Genes: WP_000173208.1, SASAL_RS22115